Cardiolipin Biosynthesis CL(8:0/10:0/12:0/i-16:0) (SMP0304206)

Organism: Mus musculus
Category: Metabolite Pathway / Metabolic

Summary:
Cardiolipin (CL) is an important component of the inner mitochondrial membrane where it constitutes about 20% of the total lipid composition. It is essential for the optimal function of numerous enzymes that are involved in mitochondrial energy metabolism (Wikipedia). Cardiolipin biosynthesis occurs mainly in the mitochondria, but there also exists an alternative synthesis route for CDP-diacylglycerol that takes place in the endoplasmic reticulum. This second route may supplement this pathway. All membrane-localized enzymes are coloured dark green in the image. First, dihydroxyacetone phosphate (or glycerone phosphate) from glycolysis is used by the cytosolic enzyme glycerol-3-phosphate dehydrogenase [NAD(+)] to synthesize sn-glycerol 3-phosphate. Second, the mitochondrial outer membrane enzyme glycerol-3-phosphate acyltransferase esterifies an acyl-group to the sn-1 position of sn-glycerol 3-phosphate to form 1-acyl-sn-glycerol 3-phosphate (lysophosphatidic acid or LPA). Third, the enzyme 1-acyl-sn-glycerol-3-phosphate acyltransferase converts LPA into phosphatidic acid (PA or 1,2-diacyl-sn-glycerol 3-phosphate) by esterifying an acyl-group to the sn-2 position of the glycerol backbone. PA is then transferred to the inner mitochondrial membrane to continue cardiolipin synthesis. Fourth, magnesium-dependent phosphatidate cytidylyltransferase catalyzes the conversion of PA into CDP-diacylglycerol. Fifth, CDP-diacylglycerol--glycerol-3-phosphate 3-phosphatidyltransferase synthesizes phosphatidylglycerophosphate (PGP). Sixth, phosphatidylglycerophosphatase and protein-tyrosine phosphatase dephosphorylates PGP to form phosphatidylglycerol (PG). Last, cardiolipin synthase catalyzes the synthesis of cardiolipin by transferring a phosphatidyl group from a second CDP-diacylglycerol to PG. It requires a divalent metal cation cofactor.

References:
PMID 3027100, PMID 3755721, PMID 3015943, PMID 1721057, PMID 16682971, PMID 16141072